# Cardiolipin Biosynthesis CL(18:1(9Z)/16:0/18:1(9Z)/18:2(9Z,12Z)) (SMP0079094, PW080110)

Organism: Bos taurus
Category: Metabolic

## Description
Cardiolipin (CL) is an important component of the inner mitochondrial membrane where it constitutes about 20% of the total lipid composition. It is essential for the optimal function of numerous enzymes that are involved in mitochondrial energy metabolism. (Wikipedia) Cardiolipin biosynthesis occurs mainly in the mitochondria, but there also exists an alternative synthesis route for CDP-diacylglycerol that takes place in the endoplasmic reticulum. This second route may supplement this pathway. All membrane-localized enzymes are coloured dark green in the image. First, dihydroxyacetone phosphate (or glycerone phosphate) from glycolysis is used by the cytosolic enzyme glycerol-3-phosphate dehydrogenase [NAD(+)] to synthesize sn-glycerol 3-phosphate. Second, the mitochondrial outer membrane enzyme glycerol-3-phosphate acyltransferase esterifies an acyl-group to the sn-1 position of sn-glycerol 3-phosphate to form 1-acyl-sn-glycerol 3-phosphate (lysophosphatidic acid or LPA). Third, the enzyme 1-acyl-sn-glycerol-3-phosphate acyltransferase converts LPA into phosphatidic acid (PA or 1,2-diacyl-sn-glycerol 3-phosphate) by esterifying an acyl-group to the sn-2 position of the glycerol backbone. PA is then transferred to the inner mitochondrial membrane to continue cardiolipin synthesis. Fourth, magnesium-dependent phosphatidate cytidylyltransferase catalyzes the conversion of PA into CDP-diacylglycerol. Fifth, CDP-diacylglycerol--glycerol-3-phosphate 3-phosphatidyltransferase synthesizes phosphatidylglycerophosphate (PGP). Sixth, phosphatidylglycerophosphatase and protein-tyrosine phosphatase dephosphorylates PGP to form phosphatidylglycerol (PG). Last, cardiolipin synthase catalyzes the synthesis of cardiolipin by transferring a phosphatidyl group from a second CDP-diacylglycerol to PG. It requires a divalent metal cation cofactor.

## Reactions
1. NADH + Dihydroxyacetone phosphate + Hydrogen Ion => NAD + Glycerol 3-phosphate; catalysed by Glycerol-3-phosphate dehydrogenase [NAD(+)], cytoplasmic (GPD1)
2. Oleoyl-CoA + Glycerol 3-phosphate => Coenzyme A + LPA(18:1(9Z)/0:0); catalysed by Dihydroxyacetone phosphate acyltransferase (GNPAT)
3. LPA(18:1(9Z)/0:0) + Palmityl-CoA => Coenzyme A + PA(18:1(9Z)/16:0); catalysed by 1-acyl-sn-glycerol-3-phosphate acyltransferase delta (AGPAT4)
4. Transport: PA(18:1(9Z)/16:0) [Mitochondrial Outer Membrane] => PA(18:1(9Z)/16:0) [Mitochondrial Inner Membrane]
5. PA(18:1(9Z)/16:0) + Cytidine triphosphate => CDP-DG(18:1(9Z)/16:0) + Pyrophosphate; catalysed by Phosphatidate cytidylyltransferase 2 (CDS2); EC 2.7.7.41
6. CDP-DG(18:1(9Z)/16:0) + Glycerol 3-phosphate => Cytidine monophosphate + PGP(18:1(9Z)/16:0); catalysed by CDP-diacylglycerol--glycerol-3-phosphate 3-phosphatidyltransferase, mitochondrial (PGS1); EC 2.7.8.5
7. PGP(18:1(9Z)/16:0) + Water => PG(18:1(9Z)/16:0) + Phosphate; catalysed by Protein tyrosine phosphatase, mitochondrial 1 (PTPMT1)
8. CDP-DG(18:1(9Z)/18:2(9Z,12Z)) + PG(18:1(9Z)/16:0) => Cytidine monophosphate + CL(18:1(9Z)/16:0/18:1(9Z)/18:2(9Z,12Z)); catalysed by CRLS1 protein (CRLS1)

## Linked pathways
Glycolysis via Dihydroxyacetone phosphate

## Proteins
Glycerol-3-phosphate dehydrogenase [NAD(+)], cytoplasmic (GPD1, Q5EA88); Phosphatidate cytidylyltransferase 2 (CDS2, A0JNC1); Dihydroxyacetone phosphate acyltransferase (GNPAT, A4IF87); CDP-diacylglycerol--glycerol-3-phosphate 3-phosphatidyltransferase, mitochondrial (PGS1, Q2KJ28); CRLS1 protein (CRLS1, A5PJS7); Protein tyrosine phosphatase, mitochondrial 1 (PTPMT1, Q2NKZ7); 1-acyl-sn-glycerol-3-phosphate acyltransferase delta (AGPAT4, Q5E9R2)

## Metabolites
CDP-DG(18:1(9Z)/16:0); CDP-DG(18:1(9Z)/18:2(9Z,12Z)); CL(18:1(9Z)/16:0/18:1(9Z)/18:2(9Z,12Z)); Coenzyme A; Cytidine monophosphate; Cytidine triphosphate; Dihydroxyacetone phosphate; Glycerol 3-phosphate; Hydrogen Ion; LPA(18:1(9Z)/0:0); NAD; NADH; Oleoyl-CoA; PA(18:1(9Z)/16:0); PG(18:1(9Z)/16:0); PGP(18:1(9Z)/16:0); Palmityl-CoA; Phosphate; Pyrophosphate; Water